Organism: Saccharomyces cerevisiae
Category: Metabolite Pathway / Metabolic

Description:
The biosynthesis of cardiolipin (CL) begins in the endoplasmic reticulum. Glycerone phosphate interacts with an NADPH resulting in the release of NADP and glycerol 3-phosphate. Glycerol 3-phosphate reacts with glycerol-3-phosphate O-acyltransferase resulting in the release of 1-acyl-sn-glycerol 3-phosphate (lysophosphatidic acid or LysoPA). The resulting compound reacts with an acyl-CoA via lysophosphatidate acyltransferase, resulting in the release of a phosphatidic acid (PA or 1,2-diacyl-sn-glycerol 3-phosphate). Phosphatidic acid is transported to the mitochondrial outer membrane. Once in, it gets transported into the mitochondrial inner membrane. The phosphatidic acid reacts with cytidine triphosphate through a phosphatidate cytidyltransferase resulting in the release of a CDP-diacylglycerol (CDP-DG). The resulting compound reacts with a glycerol 3-phosphate through a CDP-diacylglycerol-glycerol-3-phosphate 3-phosphatidyltransferase resulting in the release of cytidine monophosphate and phosphatidylglycerophosphate (PGP). PGP reacts with phosphatidylglycerophosphatase GEP4 resulting in the release of phosphatidylglycerol (PG). PG reacts with a CDP-DG through a cardiolipin synthase resulting in the release of CL and cytidine monophosphate. Cardiolipin remodelling begins with the removal of an acyl chain to form 1-monolysocardiolipin (1-MLCL) via the lipase Cld1p. This is followed by the enzyme Taz1p transferring an acyl chain from a phospholipid (e.g. phosphatidylcholine) to reform cardiolipin.

Reactions:
1. Hydrogen Ion + Glycerone phosphate + NADPH => NADP + Glycerol 3-phosphate
2. (2E)-Hexadecenoyl-CoA + Glycerol 3-phosphate => Coenzyme A + 1-palmitoylglycerol 3-phosphate; catalysed by Glycerol-3-phosphate O-acyltransferase (GPT2, SCT1)
3. Palmityl-CoA + 1-palmitoylglycerol 3-phosphate => Coenzyme A + PA(10:0/16:1(9Z)); catalysed by oleoyl-CoA: lysophosphatidate acyltransferase (LOA1, ALE1, TGL4, SLC1, TGL5)
4. Transport: PA(10:0/16:1(9Z)) [Mitochondrial Outer Membrane] => PA(10:0/16:1(9Z)) [Inner Membrane]; transporter: Ups1/Mdm35p heterodimer (UPS1, MDM35)
5. Transport: PA(10:0/16:1(9Z)) [Endoplasmic Reticulum] => PA(10:0/16:1(9Z)) [Mitochondrial Outer Membrane]; transporter: ERMES COMPLEX (MMM1, MDM12, MDM10, MDM34)
6. PA(10:0/16:1(9Z)) + Cytidine triphosphate + Hydrogen Ion => CDP-DG(10:0/16:1(9Z)) + Pyrophosphate; catalysed by Phosphatidate cytidylyltransferase (CDS1, TAM41); EC 2.7.7.41
7. CDP-DG(10:0/16:1(9Z)) + Glycerol 3-phosphate => Cytidine monophosphate + PGP(16:0/16:0) + Hydrogen Ion; catalysed by CDP-diacylglycerol--glycerol-3-phosphate 3-phosphatidyltransferase (PGS1); EC 2.7.8.5
8. Water + PGP(16:0/16:0) => PG(16:0/16:0) + Phosphate; catalysed by Phosphatidylglycerophosphatase GEP4, mitochondrial (GEP4); EC 3.1.3.27
9. PG(16:0/16:0) + CDP-DG(22:0/22:0) => Cytidine monophosphate + Hydrogen Ion + CL(10:0/16:1(9Z)/22:0/22:0); catalysed by Cardiolipin synthase (CMP-forming) (CRD1); EC 2.7.8.41
10. CL(10:0/16:1(9Z)/22:0/22:0) => CL(10:0/16:1(9Z)/22:0/22:0) (the change is not specified)
11. CL(10:0/16:1(9Z)/22:0/22:0) => 1-MLCL(0:0/16:0/16:0/16:0); catalysed by lipase Cldp1 (CENPK1137D_3078)
12. 1-MLCL(0:0/16:0/16:0/16:0) => 2-MLCL(16:0/16:0/16:0/0:0)
13. 2-MLCL(16:0/16:0/16:0/0:0) => 2-MLCL(16:0/16:0/16:0/0:0) (the change is not specified)
14. 2-MLCL(16:0/16:0/16:0/0:0) => CL(10:0/16:1(9Z)/22:0/22:0); catalysed by transacylase Taz1p (CENPK1137D_1833)

Proteins:
Glycerol-3-phosphate O-acyltransferase 2 (GPT2, P36148); Glycerol-3-phosphate O-acyltransferase 1 (SCT1, P32784); acyl-CoA:lyso-phospholipid acyltransferase (ALE1, Q08548); Probable 1-acyl-sn-glycerol-3-phosphate acyltransferase (SLC1, P33333); Lipase 4 (TGL4, P36165); Lysophosphatidic acid:oleoyl-CoA acyltransferase 1 (LOA1, Q06508); Lipase 5 (TGL5, Q12043); CDP-diacylglycerol--glycerol-3-phosphate 3-phosphatidyltransferase (PGS1, P25578); Phosphatidate cytidylyltransferase, mitochondrial (TAM41, P53230); Phosphatidylglycerophosphatase GEP4, mitochondrial (GEP4, P38812); Protein UPS1, mitochondrial (UPS1, Q05776); Mitochondrial distribution and morphology protein 34 (MDM34, P53083); Phosphatidate cytidylyltransferase (CDS1, P38221); Mitochondrial distribution and morphology protein 35 (MDM35, O60200); Maintenance of mitochondrial morphology protein 1 (MMM1, P41800); Mitochondrial distribution and morphology protein 10 (MDM10, P18409); Mitochondrial distribution and morphology protein 12 (MDM12, Q92328); Cardiolipin synthase (CMP-forming) (CRD1, Q07560); lipase Cldp1 (CENPK1137D_3078, N1P9W4); transacylase Taz1p (CENPK1137D_1833, N1NWI7)

Metabolites:
(2E)-Hexadecenoyl-CoA; 1-MLCL(0:0/16:0/16:0/16:0); 1-palmitoylglycerol 3-phosphate; 2-MLCL(16:0/16:0/16:0/0:0); CDP-DG(10:0/16:1(9Z)); CDP-DG(22:0/22:0); CL(10:0/16:1(9Z)/22:0/22:0); Coenzyme A; Cytidine monophosphate; Cytidine triphosphate; Glycerol 3-phosphate; Glycerone phosphate; Hydrogen Ion; NADP; NADPH; PA(10:0/16:1(9Z)); PG(16:0/16:0); PGP(16:0/16:0); Palmityl-CoA; Phosphate; Pyrophosphate; Water

References:
PMID 8196651, PMID 7961476, PMID 15210723, PMID 7476212, PMID 8789261, PMID 9169874, PMID 11544256, PMID 8196765, PMID 24374639, PMID 7608137, PMID 1332308, PMID 8972579, PMID 8203164

Pathway: Cardiolipin Biosynthesis CL(10:0/16:1(9Z)/22:0/22:0) (SMP0004797, PW005595)